A KEGG organism pathway
Organism: Fragilariopsis cylindrus (Eukaryotes > Protists > Stramenopiles > Diatoms)
Derived from the reference map by orthology, which does not show that the pathway is active here.
Only part of this genome's gene assignments is listed here. (part 1 of 3)

Reaction sequence 1:
1) Phytyl diphosphate + Homogentisate <=> 2-Methyl-6-phytylquinol. Phytyl diphosphate + Homogentisate <=> 2-Methyl-6-phytylquinol + Diphosphate + CO2 (R07500, EC 2.5.1.115). Catalysed by homogentisate phytyltransferase / homogentisate geranylgeranyltransferase: VTE2 (FRACYDRAFT_291522).
2) 2-Methyl-6-phytylquinol <=> 2,3-Dimethyl-5-phytylquinol. 2-Methyl-6-phytylquinol + S-Adenosyl-L-methionine <=> 2,3-Dimethyl-5-phytylquinol + S-Adenosyl-L-homocysteine (R07501, EC 2.1.1.295). Catalysed by MPBQ/MSBQ methyltransferase: VTE3 (FRACYDRAFT_277748).
3) 2,3-Dimethyl-5-phytylquinol <=> gamma-Tocopherol (R07502, EC 5.5.1.24). Catalysed by tocopherol cyclase: VTE1 (FRACYDRAFT_242143).
4) gamma-Tocopherol <=> alpha-Tocopherol. S-Adenosyl-L-methionine + gamma-Tocopherol <=> S-Adenosyl-L-homocysteine + alpha-Tocopherol (R07236, EC 2.1.1.95). Catalysed by tocopherol O-methyltransferase: VTE4 (FRACYDRAFT_238951).
5) From the product of step 1: 2-Methyl-6-phytylquinol <=> delta-Tocopherol (R07503, EC 5.5.1.24). Catalysed by tocopherol cyclase: VTE1.
6) delta-Tocopherol <=> beta-Tocopherol. delta-Tocopherol + S-Adenosyl-L-methionine <=> beta-Tocopherol + S-Adenosyl-L-homocysteine (R07504, EC 2.1.1.95). Catalysed by tocopherol O-methyltransferase: VTE4.
7) From the substrate of step 1: Geranylgeranyl diphosphate + Homogentisate <=> 6-Geranylgeranyl-2-methylbenzene-1,4-diol. Geranylgeranyl diphosphate + Homogentisate <=> Diphosphate + 6-Geranylgeranyl-2-methylbenzene-1,4-diol + CO2 (R10708, EC 2.5.1.116). Catalysed by homogentisate phytyltransferase / homogentisate geranylgeranyltransferase: VTE2.
8) 6-Geranylgeranyl-2-methylbenzene-1,4-diol <=> 6-Geranylgeranyl-2,3-dimethylbenzene-1,4-diol. S-Adenosyl-L-methionine + 6-Geranylgeranyl-2-methylbenzene-1,4-diol <=> S-Adenosyl-L-homocysteine + 6-Geranylgeranyl-2,3-dimethylbenzene-1,4-diol (R10710, EC 2.1.1.295). Catalysed by MPBQ/MSBQ methyltransferase: VTE3.
9) 6-Geranylgeranyl-2,3-dimethylbenzene-1,4-diol <=> gamma-Tocotrienol. gamma-Tocotrienol <=> 6-Geranylgeranyl-2,3-dimethylbenzene-1,4-diol (R10624, EC 5.5.1.24). Catalysed by tocopherol cyclase: VTE1.
10) gamma-Tocotrienol <=> alpha-Tocotrienol. S-Adenosyl-L-methionine + gamma-Tocotrienol <=> S-Adenosyl-L-homocysteine + alpha-Tocotrienol (R10491, EC 2.1.1.95). Catalysed by tocopherol O-methyltransferase: VTE4.
11) From the product of step 7: 6-Geranylgeranyl-2-methylbenzene-1,4-diol <=> delta-Tocotrienol. delta-Tocotrienol <=> 6-Geranylgeranyl-2-methylbenzene-1,4-diol (R10623, EC 5.5.1.24). Catalysed by tocopherol cyclase: VTE1.
12) delta-Tocotrienol <=> beta-Tocotrienol. S-Adenosyl-L-methionine + delta-Tocotrienol <=> S-Adenosyl-L-homocysteine + beta-Tocotrienol (R10492, EC 2.1.1.95). Catalysed by tocopherol O-methyltransferase: VTE4.

Reaction sequence 2:
1) L-Glutamate <=> L-Glutamyl-tRNA(Glu). tRNA(Glu) + L-Glutamate + ATP <=> L-Glutamyl-tRNA(Glu) + Diphosphate + AMP (R05578, EC 6.1.1.17). Catalysed by glutamyl-tRNA synthetase: GTS2 (FRACYDRAFT_228581), GTS1 (FRACYDRAFT_291553).
2) L-Glutamyl-tRNA(Glu) <=> (S)-4-Amino-5-oxopentanoate. L-Glutamyl-tRNA(Glu) + NADPH + H+ <=> (S)-4-Amino-5-oxopentanoate + tRNA(Glu) + NADP+ (R04109, EC 1.2.1.70). Catalysed by glutamyl-tRNA reductase: GTR1 (FRACYDRAFT_226164).
3) (S)-4-Amino-5-oxopentanoate <=> 5-Aminolevulinate. 5-Aminolevulinate <=> (S)-4-Amino-5-oxopentanoate (R02272, EC 5.4.3.8). Catalysed by glutamate-1-semialdehyde 2,1-aminomutase: GSAT (FRACYDRAFT_218589).
4) 5-Aminolevulinate <=> Porphobilinogen. 2 5-Aminolevulinate <=> Porphobilinogen + 2 H2O (R00036, EC 4.2.1.24). Catalysed by porphobilinogen synthase: AlaD (FRACYDRAFT_218256).
5) Porphobilinogen <=> Hydroxymethylbilane. 4 Porphobilinogen + H2O <=> Hydroxymethylbilane + 4 Ammonia (R00084, EC 2.5.1.61). Catalysed by hydroxymethylbilane synthase: PBGD (FRACYDRAFT_205101).
6) Hydroxymethylbilane <=> Uroporphyrinogen III. Hydroxymethylbilane <=> Uroporphyrinogen III + H2O (R03165, EC 4.2.1.75). Catalysed by uroporphyrinogen-III synthase: UROS (FRACYDRAFT_244684).
7) Uroporphyrinogen III <=> Coproporphyrinogen III. Uroporphyrinogen III <=> Coproporphyrinogen III + 4 CO2 (R03197, EC 4.1.1.37). Catalysed by uroporphyrinogen decarboxylase: UROD4 (FRACYDRAFT_216482), UROD3 (FRACYDRAFT_224546), UROD2 (FRACYDRAFT_268500).
8) Coproporphyrinogen III <=> Protoporphyrinogen IX. Coproporphyrinogen III + Oxygen <=> Protoporphyrinogen IX + 2 CO2 + 2 H2O (R03220, EC 1.3.3.3). Catalysed by coproporphyrinogen III oxidase: CPX1 (FRACYDRAFT_240805), CPX2 (FRACYDRAFT_267395).
9) Protoporphyrinogen IX <=> Protoporphyrin. Protoporphyrinogen IX + 3 Oxygen <=> Protoporphyrin + 3 Hydrogen peroxide (R03222, EC 1.3.3.4). Catalysed by protoporphyrinogen/coproporphyrinogen III oxidase: PPX (FRACYDRAFT_261082).
10) Protoporphyrin <=> Heme. Protoporphyrin + Fe2+ <=> Heme + 2 H+ (R00310, EC 4.98.1.1). Catalysed by protoporphyrin/coproporphyrin ferrochelatase: FRACYDRAFT_159442.

Reaction sequence 3:
1) D-Glyceraldehyde 3-phosphate + Pyruvate <=> 1-Deoxy-D-xylulose 5-phosphate. Pyruvate + D-Glyceraldehyde 3-phosphate <=> 1-Deoxy-D-xylulose 5-phosphate + CO2 (R05636, EC 2.2.1.7). Catalysed by 1-deoxy-D-xylulose-5-phosphate synthase: DXS (FRACYDRAFT_206899).
2) 1-Deoxy-D-xylulose 5-phosphate <=> 2-C-Methyl-D-erythritol 4-phosphate. 2-C-Methyl-D-erythritol 4-phosphate + NADP+ <=> 1-Deoxy-D-xylulose 5-phosphate + NADPH + H+ (R05688, EC 1.1.1.267). Catalysed by 1-deoxy-D-xylulose-5-phosphate reductoisomerase: DXR (FRACYDRAFT_177652).
3) 2-C-Methyl-D-erythritol 4-phosphate <=> 4-(Cytidine 5'-diphospho)-2-C-methyl-D-erythritol. 2-C-Methyl-D-erythritol 4-phosphate + CTP <=> 4-(Cytidine 5'-diphospho)-2-C-methyl-D-erythritol + Diphosphate (R05633, EC 2.7.7.60). Catalysed by 2-C-methyl-D-erythritol 4-phosphate cytidylyltransferase: CMS (FRACYDRAFT_205256).
4) 4-(Cytidine 5'-diphospho)-2-C-methyl-D-erythritol <=> 2-Phospho-4-(cytidine 5'-diphospho)-2-C-methyl-D-erythritol. 4-(Cytidine 5'-diphospho)-2-C-methyl-D-erythritol + ATP <=> 2-Phospho-4-(cytidine 5'-diphospho)-2-C-methyl-D-erythritol + ADP (R05634, EC 2.7.1.148). Catalysed by 4-diphosphocytidyl-2-C-methyl-D-erythritol kinase: CMK (FRACYDRAFT_267640).
5) 2-Phospho-4-(cytidine 5'-diphospho)-2-C-methyl-D-erythritol <=> 2-C-Methyl-D-erythritol 2,4-cyclodiphosphate. 2-Phospho-4-(cytidine 5'-diphospho)-2-C-methyl-D-erythritol <=> 2-C-Methyl-D-erythritol 2,4-cyclodiphosphate + CMP (R05637, EC 4.6.1.12). Catalysed by 2-C-methyl-D-erythritol 2,4-cyclodiphosphate synthase: MCS (FRACYDRAFT_205676).
6) 2-C-Methyl-D-erythritol 2,4-cyclodiphosphate <=> 1-Hydroxy-2-methyl-2-butenyl 4-diphosphate. 2-C-Methyl-D-erythritol 2,4-cyclodiphosphate + 2 Reduced ferredoxin <=> 1-Hydroxy-2-methyl-2-butenyl 4-diphosphate + H2O + 2 Oxidized ferredoxin (R08689, EC 1.17.7.1). Catalysed by (E)-4-hydroxy-3-methylbut-2-enyl-diphosphate synthase: HDS (FRACYDRAFT_259614). Alternatively: 1-Hydroxy-2-methyl-2-butenyl 4-diphosphate + H2O + Oxidized flavodoxin <=> 2-C-Methyl-D-erythritol 2,4-cyclodiphosphate + Reduced flavodoxin (R10859, EC 1.17.7.3). Catalysed by (E)-4-hydroxy-3-methylbut-2-enyl-diphosphate synthase: HDS.
7) 1-Hydroxy-2-methyl-2-butenyl 4-diphosphate <=> Isopentenyl diphosphate. 1-Hydroxy-2-methyl-2-butenyl 4-diphosphate + 2 Reduced ferredoxin + 2 H+ <=> Isopentenyl diphosphate + 2 Oxidized ferredoxin + H2O (R05884, EC 1.17.7.4). Catalysed by 4-hydroxy-3-methylbut-2-en-1-yl diphosphate reductase: HDR (FRACYDRAFT_178522), IDS (FRACYDRAFT_263072).
8) Isopentenyl diphosphate <=> Dimethylallyl diphosphate (R01123, EC 5.3.3.2). Catalysed by isopentenyl-diphosphate Delta-isomerase: IDI1 (FRACYDRAFT_226527), IDI2 (FRACYDRAFT_239201).

Reaction sequence 4:
1) Acetyl-CoA <=> Acetoacetyl-CoA. 2 Acetyl-CoA <=> CoA + Acetoacetyl-CoA (R00238, EC 2.3.1.16, 2.3.1.9). Catalysed by acetyl-CoA C-acetyltransferase: ACAT1 (FRACYDRAFT_274265); acetyl-CoA acyltransferase 2: ACAT2 (FRACYDRAFT_268162); acetyl-CoA acyltransferase: FRACYDRAFT_207731; acetyl-CoA acyltransferase 1: FRACYDRAFT_207546.
2) Acetoacetyl-CoA + Acetyl-CoA <=> (S)-3-Hydroxy-3-methylglutaryl-CoA. (S)-3-Hydroxy-3-methylglutaryl-CoA + CoA <=> Acetyl-CoA + H2O + Acetoacetyl-CoA (R01978, EC 2.3.3.10). Catalysed by hydroxymethylglutaryl-CoA synthase: FRACYDRAFT_185767.
3) (S)-3-Hydroxy-3-methylglutaryl-CoA <=> (R)-Mevalonate. (R)-Mevalonate + CoA + 2 NADP+ <=> (S)-3-Hydroxy-3-methylglutaryl-CoA + 2 NADPH + 2 H+ (R02082, EC 1.1.1.34). Catalysed by hydroxymethylglutaryl-CoA reductase (NADPH): FRACYDRAFT_268919.
4) (R)-Mevalonate <=> (R)-5-Phosphomevalonate. ATP + (R)-Mevalonate <=> ADP + (R)-5-Phosphomevalonate (R02245, EC 2.7.1.36). Catalysed by mevalonate kinase: FRACYDRAFT_188664.
5) (R)-5-Phosphomevalonate <=> (R)-5-Diphosphomevalonate. ATP + (R)-5-Phosphomevalonate <=> ADP + (R)-5-Diphosphomevalonate (R03245, EC 2.7.4.2). Catalysed by phosphomevalonate kinase: FRACYDRAFT_165775.
6) (R)-5-Diphosphomevalonate <=> Isopentenyl diphosphate. ATP + (R)-5-Diphosphomevalonate <=> ADP + Orthophosphate + Isopentenyl diphosphate + CO2 (R01121, EC 4.1.1.33). Catalysed by diphosphomevalonate decarboxylase: FRACYDRAFT_183994.
7) Isopentenyl diphosphate <=> Dimethylallyl diphosphate. Reaction R01123 (IDI1, IDI2), as in step 8 of reaction sequence 3.

Reaction sequence 5:
1) Dimethylallyl diphosphate + Isopentenyl diphosphate <=> Geranyl diphosphate. Dimethylallyl diphosphate + Isopentenyl diphosphate <=> Diphosphate + Geranyl diphosphate (R01658, EC 2.5.1.1). Catalysed by farnesyl diphosphate synthase: FRACYDRAFT_158950; geranylgeranyl diphosphate synthase, type III: GGPPS (FRACYDRAFT_287526); geranylgeranyl diphosphate synthase, type II: FRACYDRAFT_169888.
2) Geranyl diphosphate + Isopentenyl diphosphate <=> trans,trans-Farnesyl diphosphate. Geranyl diphosphate + Isopentenyl diphosphate <=> Diphosphate + trans,trans-Farnesyl diphosphate (R02003, EC 2.5.1.10). Catalysed by farnesyl diphosphate synthase: FRACYDRAFT_158950; geranylgeranyl diphosphate synthase, type III: GGPPS; geranylgeranyl diphosphate synthase, type II: FRACYDRAFT_169888.
3) trans,trans-Farnesyl diphosphate + Isopentenyl diphosphate <=> Geranylgeranyl diphosphate. trans,trans-Farnesyl diphosphate + Isopentenyl diphosphate <=> Diphosphate + Geranylgeranyl diphosphate (R02061, EC 2.5.1.29). Catalysed by geranylgeranyl diphosphate synthase, type III: GGPPS; geranylgeranyl diphosphate synthase, type II: FRACYDRAFT_169888.

Reaction sequence 6:
1) Chorismate <=> Prephenate (R01715, EC 5.4.99.5). Catalysed by chorismate mutase: FRACYDRAFT_160102.
2) Prephenate <=> L-Arogenate. Oxaloacetate + L-Arogenate <=> L-Aspartate + Prephenate (R01731, EC 2.6.1.78). Catalysed by bifunctional aspartate aminotransferase and glutamate/aspartate-prephenate aminotransferase: PAT (FRACYDRAFT_238714).
3) L-Arogenate <=> L-Tyrosine. L-Arogenate + NADP+ <=> L-Tyrosine + CO2 + NADPH + H+ (R00733, EC 1.3.1.78). Catalysed by arogenate dehydrogenase (NADP+), plant: tyrC (FRACYDRAFT_191710).

Reaction sequence 7:
1) L-Serine <=> O-Acetyl-L-serine. L-Serine + Acetyl-CoA <=> O-Acetyl-L-serine + CoA (R00586, EC 2.3.1.30). Catalysed by serine O-acetyltransferase: FRACYDRAFT_140994, FRACYDRAFT_168923, FRACYDRAFT_196030, FRACYDRAFT_226718.
2) O-Acetyl-L-serine + Hydrogen sulfide <=> L-Cysteine. O-Acetyl-L-serine + Hydrogen sulfide <=> L-Cysteine + Acetate (R00897, EC 2.5.1.47). Catalysed by cysteine synthase: FRACYDRAFT_150265, FRACYDRAFT_166658, FRACYDRAFT_168185, FRACYDRAFT_229494; O-acetylhomoserine/O-acetylserine sulfhydrylase: FRACYDRAFT_226930.

Reaction sequence 8:
1) Pyruvate <=> (S)-2-Acetolactate. (S)-2-Acetolactate + CO2 <=> 2 Pyruvate (R00226, EC 2.2.1.6). Catalysed by acetolactate synthase I/II/III large subunit: FRACYDRAFT_181460.
2) (S)-2-Acetolactate <=> 3-Hydroxy-3-methyl-2-oxobutanoic acid (R05071, EC 1.1.1.86). Catalysed by ketol-acid reductoisomerase: FRACYDRAFT_166620.
3) 3-Hydroxy-3-methyl-2-oxobutanoic acid <=> (R)-2,3-Dihydroxy-3-methylbutanoate. (R)-2,3-Dihydroxy-3-methylbutanoate + NADP+ <=> 3-Hydroxy-3-methyl-2-oxobutanoic acid + NADPH + H+ (R04440, EC 1.1.1.86). Catalysed by ketol-acid reductoisomerase: FRACYDRAFT_166620.
* Alternative to steps 2-3: (S)-2-Acetolactate => (R)-2,3-Dihydroxy-3-methylbutanoate. (R)-2,3-Dihydroxy-3-methylbutanoate + NADP+ <=> (S)-2-Acetolactate + NADPH + H+ (R04439, EC 1.1.1.86). Catalysed by ketol-acid reductoisomerase: FRACYDRAFT_166620.
4) (R)-2,3-Dihydroxy-3-methylbutanoate <=> 3-Methyl-2-oxobutanoic acid. (R)-2,3-Dihydroxy-3-methylbutanoate <=> 3-Methyl-2-oxobutanoic acid + H2O (R04441, EC 4.2.1.9). Catalysed by dihydroxy-acid dehydratase: EDD1 (FRACYDRAFT_274061), EDD1 (FRACYDRAFT_291621).
5) 3-Methyl-2-oxobutanoic acid <=> L-Valine. L-Valine + 2-Oxoglutarate <=> 3-Methyl-2-oxobutanoic acid + L-Glutamate (R01214, EC 2.6.1.42). Catalysed by branched-chain amino acid aminotransferase: FRACYDRAFT_246460, FRACYDRAFT_259813, FRACYDRAFT_275677.
6) New starting compound: 2-Oxobutanoate <=> (S)-2-Aceto-2-hydroxybutanoate. Pyruvate + 2-Oxobutanoate <=> (S)-2-Aceto-2-hydroxybutanoate + CO2 (R08648, EC 2.2.1.6). Catalysed by acetolactate synthase I/II/III large subunit: FRACYDRAFT_181460.
7) (S)-2-Aceto-2-hydroxybutanoate <=> (R)-3-Hydroxy-3-methyl-2-oxopentanoate (R05069, EC 1.1.1.86). Catalysed by ketol-acid reductoisomerase: FRACYDRAFT_166620.
8) (R)-3-Hydroxy-3-methyl-2-oxopentanoate <=> (R)-2,3-Dihydroxy-3-methylpentanoate. (R)-2,3-Dihydroxy-3-methylpentanoate + NADP+ <=> (R)-3-Hydroxy-3-methyl-2-oxopentanoate + NADPH + H+ (R05068, EC 1.1.1.86). Catalysed by ketol-acid reductoisomerase: FRACYDRAFT_166620.
9) (R)-2,3-Dihydroxy-3-methylpentanoate <=> (S)-3-Methyl-2-oxopentanoic acid. (R)-2,3-Dihydroxy-3-methylpentanoate <=> (S)-3-Methyl-2-oxopentanoic acid + H2O (R05070, EC 4.2.1.9). Catalysed by dihydroxy-acid dehydratase: EDD1.
10) (S)-3-Methyl-2-oxopentanoic acid <=> L-Isoleucine. L-Isoleucine + 2-Oxoglutarate <=> (S)-3-Methyl-2-oxopentanoic acid + L-Glutamate (R02199, EC 2.6.1.42). Catalysed by branched-chain amino acid aminotransferase: FRACYDRAFT_246460, FRACYDRAFT_259813, FRACYDRAFT_275677.

Reaction sequence 9 (genes listed for only part of it):
1) 5-Phospho-alpha-D-ribose 1-diphosphate <=> 1-(5-Phospho-D-ribosyl)-ATP. 1-(5-Phospho-D-ribosyl)-ATP + Diphosphate <=> ATP + 5-Phospho-alpha-D-ribose 1-diphosphate (R01071, EC 2.4.2.17). Catalysed by ATP phosphoribosyltransferase: FRACYDRAFT_226194.
2) 1-(5-Phospho-D-ribosyl)-ATP <=> Phosphoribosyl-AMP. 1-(5-Phospho-D-ribosyl)-ATP + H2O <=> Phosphoribosyl-AMP + Diphosphate (R04035, EC 3.6.1.31). Catalysed by phosphoribosyl-ATP pyrophosphohydrolase / phosphoribosyl-AMP cyclohydrolase / histidinol dehydrogenase: FRACYDRAFT_177779.
3) Phosphoribosyl-AMP <=> 5-(5-Phospho-D-ribosylaminoformimino)-1-(5-phosphoribosyl)-imidazole-4-carboxamide. Phosphoribosyl-AMP + H2O <=> 5-(5-Phospho-D-ribosylaminoformimino)-1-(5-phosphoribosyl)-imidazole-4-carboxamide (R04037, EC 3.5.4.19). Catalysed by phosphoribosyl-ATP pyrophosphohydrolase / phosphoribosyl-AMP cyclohydrolase / histidinol dehydrogenase: FRACYDRAFT_177779.
4) 5-(5-Phospho-D-ribosylaminoformimino)-1-(5-phosphoribosyl)-imidazole-4-carboxamide <=> N-(5'-Phospho-D-1'-ribulosylformimino)-5-amino-1-(5''-phospho-D-ribosyl)-4-imidazolecarboxamide (R04640, EC 5.3.1.16). Catalysed by phosphoribosylformimino-5-aminoimidazole carboxamide ribotide isomerase: FRACYDRAFT_185542.
5) N-(5'-Phospho-D-1'-ribulosylformimino)-5-amino-1-(5''-phospho-D-ribosyl)-4-imidazolecarboxamide <=> D-erythro-1-(Imidazol-4-yl)glycerol 3-phosphate. N-(5'-Phospho-D-1'-ribulosylformimino)-5-amino-1-(5''-phospho-D-ribosyl)-4-imidazolecarboxamide + L-Glutamine <=> D-erythro-1-(Imidazol-4-yl)glycerol 3-phosphate + 1-(5'-Phosphoribosyl)-5-amino-4-imidazolecarboxamide + L-Glutamate (R04558, EC 4.3.2.10). Catalysed by imidazole glycerol-phosphate synthase: FRACYDRAFT_195266.
6) D-erythro-1-(Imidazol-4-yl)glycerol 3-phosphate <=> 3-(Imidazol-4-yl)-2-oxopropyl phosphate. D-erythro-1-(Imidazol-4-yl)glycerol 3-phosphate <=> 3-(Imidazol-4-yl)-2-oxopropyl phosphate + H2O (R03457, EC 4.2.1.19). Catalysed by imidazoleglycerol-phosphate dehydratase: FRACYDRAFT_223475.
7) 3-(Imidazol-4-yl)-2-oxopropyl phosphate <=> L-Histidinol phosphate. L-Histidinol phosphate + 2-Oxoglutarate <=> 3-(Imidazol-4-yl)-2-oxopropyl phosphate + L-Glutamate (R03243, EC 2.6.1.9). Catalysed by histidinol-phosphate aminotransferase: FRACYDRAFT_178139.
8) L-Histidinol phosphate <=> L-Histidinol. Reaction R03013.
9) L-Histidinol <=> L-Histidinal. L-Histidinol + NAD+ <=> L-Histidinal + NADH + H+ (R03012, EC 1.1.1.23). Catalysed by phosphoribosyl-ATP pyrophosphohydrolase / phosphoribosyl-AMP cyclohydrolase / histidinol dehydrogenase: FRACYDRAFT_177779.
10) L-Histidinal <=> L-Histidine. L-Histidinal + H2O + NAD+ <=> L-Histidine + NADH + H+ (R01163, EC 1.1.1.23). Catalysed by phosphoribosyl-ATP pyrophosphohydrolase / phosphoribosyl-AMP cyclohydrolase / histidinol dehydrogenase: FRACYDRAFT_177779.

Reaction sequence 10 (genes listed for only part of it):
1) GTP <=> 2,5-Diamino-6-(5-phospho-D-ribosylamino)pyrimidin-4(3H)-one. GTP + 4 H2O <=> Formate + 2,5-Diamino-6-(5-phospho-D-ribosylamino)pyrimidin-4(3H)-one + 2 Orthophosphate (R00425, EC 3.5.4.25). Catalysed by 3,4-dihydroxy 2-butanone 4-phosphate synthase / GTP cyclohydrolase II: FRACYDRAFT_172456.
2) 2,5-Diamino-6-(5-phospho-D-ribosylamino)pyrimidin-4(3H)-one <=> 5-Amino-6-(5'-phosphoribosylamino)uracil. 2,5-Diamino-6-(5-phospho-D-ribosylamino)pyrimidin-4(3H)-one + H2O <=> 5-Amino-6-(5'-phosphoribosylamino)uracil + Ammonia (R03459, EC 3.5.4.26). Catalysed by diaminohydroxyphosphoribosylaminopyrimidine deaminase / 5-amino-6-(5-phosphoribosylamino)uracil reductase: FRACYDRAFT_197036.
3) 5-Amino-6-(5'-phosphoribosylamino)uracil <=> 5-Amino-6-(5'-phospho-D-ribitylamino)uracil. 5-Amino-6-(5'-phospho-D-ribitylamino)uracil + NADP+ <=> 5-Amino-6-(5'-phosphoribosylamino)uracil + NADPH + H+ (R03458, EC 1.1.1.193). Catalysed by diaminohydroxyphosphoribosylaminopyrimidine deaminase / 5-amino-6-(5-phosphoribosylamino)uracil reductase: FRACYDRAFT_197036.
4) 5-Amino-6-(5'-phospho-D-ribitylamino)uracil <=> 5-Amino-6-(1-D-ribitylamino)uracil. Reaction R07280.
5) New starting compound: D-Ribulose 5-phosphate <=> L-3,4-Dihydroxybutan-2-one 4-phosphate. D-Ribulose 5-phosphate <=> L-3,4-Dihydroxybutan-2-one 4-phosphate + Formate (R07281, EC 4.1.99.12). Catalysed by 3,4-dihydroxy 2-butanone 4-phosphate synthase / GTP cyclohydrolase II: FRACYDRAFT_172456.
6) 5-Amino-6-(1-D-ribitylamino)uracil + L-3,4-Dihydroxybutan-2-one 4-phosphate <=> 6,7-Dimethyl-8-(D-ribityl)lumazine. 5-Amino-6-(1-D-ribitylamino)uracil + L-3,4-Dihydroxybutan-2-one 4-phosphate <=> 6,7-Dimethyl-8-(D-ribityl)lumazine + 2 H2O + Orthophosphate (R04457, EC 2.5.1.78). Catalysed by 6,7-dimethyl-8-ribityllumazine synthase: FRACYDRAFT_165914.
7) 6,7-Dimethyl-8-(D-ribityl)lumazine <=> Riboflavin. 2 6,7-Dimethyl-8-(D-ribityl)lumazine <=> Riboflavin + 5-Amino-6-(1-D-ribitylamino)uracil (R00066, EC 2.5.1.9). Catalysed by riboflavin synthase: FRACYDRAFT_152647.
8) Riboflavin <=> FMN. ATP + Riboflavin <=> ADP + FMN (R00549, EC 2.7.1.26). Catalysed by riboflavin kinase: FRACYDRAFT_154081, FRACYDRAFT_223970.
9) FMN <=> FAD. ATP + FMN <=> Diphosphate + FAD (R00161, EC 2.7.7.2). Catalysed by FAD synthetase: FRACYDRAFT_259092.

Reaction sequence 11 (genes listed for only part of it):
1) Geranylgeranyl diphosphate <=> Prephytoene diphosphate. 2 Geranylgeranyl diphosphate <=> Diphosphate + Prephytoene diphosphate (R02065, EC 2.5.1.32). Catalysed by 15-cis-phytoene synthase: PSY2 (FRACYDRAFT_264173).
2) Prephytoene diphosphate <=> 15-cis-Phytoene. Prephytoene diphosphate <=> Diphosphate + 15-cis-Phytoene (R04218, EC 2.5.1.32). Catalysed by 15-cis-phytoene synthase: PSY2.
3) 15-cis-Phytoene <=> 15,9'-dicis-Phytofluene. 15-cis-Phytoene + Plastoquinone <=> 15,9'-dicis-Phytofluene + Plastoquinol (R09653, EC 1.3.5.5). Catalysed by 15-cis-phytoene desaturase: PDH2 (FRACYDRAFT_260963).
4) 15,9'-dicis-Phytofluene <=> 9,15,9'-tricis-zeta-Carotene. 15,9'-dicis-Phytofluene + Plastoquinone <=> 9,15,9'-tricis-zeta-Carotene + Plastoquinol (R09654, EC 1.3.5.5). Catalysed by 15-cis-phytoene desaturase: PDH2.
5) 9,15,9'-tricis-zeta-Carotene <=> 9,9'-dicis-zeta-Carotene (R09655, EC 5.2.1.12). Catalysed by zeta-carotene isomerase: Z-ISO (FRACYDRAFT_291550).
6) 9,9'-dicis-zeta-Carotene <=> 7,9,9'-tricis-Neurosporene. Reaction R09656.
7) 7,9,9'-tricis-Neurosporene <=> 7,9,7',9'-tetracis-Lycopene. Reaction R09658.
8) 7,9,7',9'-tetracis-Lycopene <=> Lycopene. Reaction R07512.
9) From the product of step 2: 15-cis-Phytoene <=> all-trans-Phytofluene. Reaction R09692.
10) all-trans-Phytofluene <=> all-trans-zeta-Carotene. all-trans-Phytofluene + Acceptor <=> all-trans-zeta-Carotene + Reduced acceptor (R04787, EC 1.3.5.5). Catalysed by 15-cis-phytoene desaturase: PDH2.
11) all-trans-zeta-Carotene <=> all-trans-Neurosporene. Reaction R04798.
12) all-trans-Neurosporene <=> Lycopene. Reaction R04800.

Reaction sequence 12 (genes listed for only part of it):
1) L-Aspartate <=> 4-Phospho-L-aspartate. ATP + L-Aspartate <=> ADP + 4-Phospho-L-aspartate (R00480, EC 2.7.2.4). Catalysed by aspartate kinase: FRACYDRAFT_148447; bifunctional aspartokinase / homoserine dehydrogenase 1: FRACYDRAFT_211032, FRACYDRAFT_273718.
2) 4-Phospho-L-aspartate <=> L-Aspartate 4-semialdehyde. Reaction R02291.
3) L-Aspartate 4-semialdehyde <=> (2S,4S)-4-Hydroxy-2,3,4,5-tetrahydrodipicolinate. Reaction R10147.
4) (2S,4S)-4-Hydroxy-2,3,4,5-tetrahydrodipicolinate <=> 2,3,4,5-Tetrahydrodipicolinate. 2,3,4,5-Tetrahydrodipicolinate + NAD+ + H2O <=> (2S,4S)-4-Hydroxy-2,3,4,5-tetrahydrodipicolinate + NADH + H+ (R04198, EC 1.17.1.8). Catalysed by 4-hydroxy-tetrahydrodipicolinate reductase: FRACYDRAFT_270634. Alternatively: 2,3,4,5-Tetrahydrodipicolinate + NADP+ + H2O <=> (2S,4S)-4-Hydroxy-2,3,4,5-tetrahydrodipicolinate + NADPH + H+ (R04199, EC 1.17.1.8). Catalysed by 4-hydroxy-tetrahydrodipicolinate reductase: FRACYDRAFT_270634.
5) 2,3,4,5-Tetrahydrodipicolinate <=> LL-2,6-Diaminoheptanedioate. LL-2,6-Diaminoheptanedioate + 2-Oxoglutarate <=> 2,3,4,5-Tetrahydrodipicolinate + L-Glutamate + H2O (R07613, EC 2.6.1.83). Catalysed by LL-diaminopimelate aminotransferase: FRACYDRAFT_273803.
6) LL-2,6-Diaminoheptanedioate <=> meso-2,6-Diaminoheptanedioate. Reaction R02735.
7) meso-2,6-Diaminoheptanedioate <=> L-Lysine. meso-2,6-Diaminoheptanedioate <=> L-Lysine + CO2 (R00451, EC 4.1.1.20). Catalysed by diaminopimelate decarboxylase: Fc_ODC7 (FRACYDRAFT_227544).

Reaction sequence 13 (genes listed for only part of it):
1) Phosphoenolpyruvate + D-Erythrose 4-phosphate <=> 2-Dehydro-3-deoxy-D-arabino-heptonate 7-phosphate. Phosphoenolpyruvate + D-Erythrose 4-phosphate + H2O <=> 2-Dehydro-3-deoxy-D-arabino-heptonate 7-phosphate + Orthophosphate (R01826, EC 2.5.1.54). Catalysed by 3-deoxy-7-phosphoheptulonate synthase: DHS1 (FRACYDRAFT_167448), DHS2 (FRACYDRAFT_276164).
2) 2-Dehydro-3-deoxy-D-arabino-heptonate 7-phosphate <=> 3-Dehydroquinate. 2-Dehydro-3-deoxy-D-arabino-heptonate 7-phosphate <=> 3-Dehydroquinate + Orthophosphate (R03083, EC 4.2.3.4). Catalysed by 3-dehydroquinate synthase: DHQS4 (FRACYDRAFT_265401), DHQS2 (FRACYDRAFT_291511).
3) 3-Dehydroquinate <=> 3-Dehydroshikimate. Reaction R03084.
4) 3-Dehydroshikimate <=> Shikimate. Reaction R02413.
5) Shikimate <=> Shikimate 3-phosphate. ATP + Shikimate <=> ADP + Shikimate 3-phosphate (R02412, EC 2.7.1.71). Catalysed by shikimate kinase: FRACYDRAFT_162551.
6) Shikimate 3-phosphate <=> 5-O-(1-Carboxyvinyl)-3-phosphoshikimate. Phosphoenolpyruvate + Shikimate 3-phosphate <=> Orthophosphate + 5-O-(1-Carboxyvinyl)-3-phosphoshikimate (R03460, EC 2.5.1.19). Catalysed by 3-phosphoshikimate 1-carboxyvinyltransferase: FRACYDRAFT_226008.
7) 5-O-(1-Carboxyvinyl)-3-phosphoshikimate <=> Chorismate. 5-O-(1-Carboxyvinyl)-3-phosphoshikimate <=> Chorismate + Orthophosphate (R01714, EC 4.2.3.5). Catalysed by chorismate synthase: FRACYDRAFT_228674.

Reaction sequence 14 (genes listed for only part of it):
1) L-Aspartate <=> 4-Phospho-L-aspartate. Reaction R00480 (FRACYDRAFT_148447, FRACYDRAFT_211032, FRACYDRAFT_273718), as in step 1 of reaction sequence 12.
2) 4-Phospho-L-aspartate <=> L-Aspartate 4-semialdehyde. Reaction R02291.
3) L-Aspartate 4-semialdehyde <=> L-Homoserine. L-Homoserine + NAD+ <=> L-Aspartate 4-semialdehyde + NADH + H+ (R01773, EC 1.1.1.3). Catalysed by homoserine dehydrogenase: FRACYDRAFT_207688; bifunctional aspartokinase / homoserine dehydrogenase 1: FRACYDRAFT_211032, FRACYDRAFT_273718. Alternatively: L-Homoserine + NADP+ <=> L-Aspartate 4-semialdehyde + NADPH + H+ (R01775, EC 1.1.1.3). Catalysed by homoserine dehydrogenase: FRACYDRAFT_207688; bifunctional aspartokinase / homoserine dehydrogenase 1: FRACYDRAFT_211032, FRACYDRAFT_273718.
4) L-Homoserine <=> O-Phospho-L-homoserine. ATP + L-Homoserine <=> ADP + O-Phospho-L-homoserine (R01771, EC 2.7.1.39). Catalysed by homoserine kinase: FRACYDRAFT_209539.
5) O-Phospho-L-homoserine <=> L-Threonine. O-Phospho-L-homoserine + H2O <=> L-Threonine + Orthophosphate (R01466, EC 4.2.3.1). Catalysed by threonine synthase: FRACYDRAFT_207067.

Reaction sequence 15 (genes listed for only part of it):
1) D-Fructose 6-phosphate <=> D-Mannose 6-phosphate. D-Mannose 6-phosphate <=> D-Fructose 6-phosphate (R00772, EC 5.3.1.8). Catalysed by mannose-6-phosphate isomerase: MPI1 (FRACYDRAFT_260099).
2) D-Mannose 6-phosphate <=> D-Mannose 1-phosphate (R01818, EC 5.4.2.8). Catalysed by phosphomannomutase: PMM1 (FRACYDRAFT_267260).
3) D-Mannose 1-phosphate <=> GDP-mannose. Reaction R00885.
4) GDP-mannose <=> GDP-L-galactose (R00889, EC 5.1.3.18). Catalysed by GDP-D-mannose 3', 5'-epimerase: RMLB2_UXS2_1 (FRACYDRAFT_268332).
5) GDP-L-galactose <=> beta-L-Galactose 1-phosphate. Reaction R07678.
6) beta-L-Galactose 1-phosphate <=> L-Galactose. Reaction R07674.
7) L-Galactose <=> L-Galactono-1,4-lactone. Reaction R07675.
8) L-Galactono-1,4-lactone <=> Ascorbate. L-Galactono-1,4-lactone + 2 Ferricytochrome c <=> Ascorbate + 2 Ferrocytochrome c + 2 H+ (R00640, EC 1.3.2.3). Catalysed by L-galactono-1,4-lactone dehydrogenase: GLDH (FRACYDRAFT_227121).

Reaction sequence 16 (genes listed for only part of it):
1) L-Valine <=> 3-Methyl-2-oxobutanoic acid. Reaction R01214 (FRACYDRAFT_246460, FRACYDRAFT_259813, FRACYDRAFT_275677), as in step 5 of reaction sequence 8.
2) 3-Methyl-2-oxobutanoic acid <=> 2-Dehydropantoate. 5,10-Methylenetetrahydrofolate + 3-Methyl-2-oxobutanoic acid + H2O <=> Tetrahydrofolate + 2-Dehydropantoate (R01226, EC 2.1.2.11). Catalysed by 3-methyl-2-oxobutanoate hydroxymethyltransferase: FRACYDRAFT_226968.
3) 2-Dehydropantoate <=> (R)-Pantoate. Reaction R02472.
4) New starting compound: L-Aspartate <=> beta-Alanine. L-Aspartate <=> beta-Alanine + CO2 (R00489, EC 4.1.1.15). Catalysed by glutamate decarboxylase: FRACYDRAFT_157950.
5) (R)-Pantoate + beta-Alanine <=> Pantothenate. ATP + (R)-Pantoate + beta-Alanine <=> AMP + Diphosphate + Pantothenate (R02473, EC 6.3.2.1). Catalysed by pantoate--beta-alanine ligase: FRACYDRAFT_224973.

Name of this pathway: Biosynthesis of secondary metabolites - Fragilariopsis cylindrus
KEGG pathway fcy01110
Class: Pathway map
